Homo sapiens (matthiaskoenig/cy3sbml), a genome-scale metabolic model of Homo sapiens: subsystems with one or two reactions

1. Uridine kinase  ATPUridine, EC 2.7.1.213, 2.7.1.48
   ATP + Uridine → ADP + H+ + UMP  (cytosol)
   Genes: UCK1
Subsystem: Pyrimidine Biosynthesis

1. Tetrahydrobiopterin-4a-carbinolamine dehydratase
   Thbpt4acam c → 6,7-Dihydrobiopterin + H2O  (cytosol)
   Genes: PCBD1
2. 6,7-dihydropteridine reduction
   5-Methyltetrahydrofolate + 6,7-Dihydrobiopterin → H+ + 5,10-Methylenetetrahydrofolate + Tetrahydrobiopterin  (cytosol)
Subsystem: Tetrahydrobiopterin

1. Steryl-sulfatase, EC 3.1.6.2
   Estrones c + H2O → Estrone c + H+ + Sulfate  (cytosol)
   Genes: STS
2. Estrogen sulfotransferase, EC 2.8.2.4
   Estrone c + 3'-Phosphoadenylyl sulfate → Estrones c + H+ + Adenosine 3',5'-bisphosphate  (cytosol)
   Genes: SULT1A1
Subsystem: Steroid Metabolism

1. Sphingomyelinase
   H2O + Spc hs c → Choline phosphate C5H13NO4P + H+ + Sphings c  (cytosol)
2. Sphingosine kinase, EC 2.7.1.91
   ATP + Sphings c → ADP + H+ + Sphs1p c  (cytosol)
   Genes: SPHK2
Subsystem: Sphingolipid Metabolism

1. ATP maintenance requirement, EC 3.6.1.15, 3.6.1.3, 3.6.1.5
   ATP + H2O ⇌ ADP + H+ + Phosphate  (cytosol)
Subsystem: Biomass and maintenance functions

1. Methylmalonate-semialdehyde dehydrogenase (acylating), EC 1.2.1, 1.2.1.18, 1.2.1.27
   Coenzyme A + Malonate semialdehyde + Nicotinamide adenine dinucleotide → Acetyl-CoA + CO2 + Nicotinamide adenine dinucleotide - reduced  (mitochondria)
   Genes: ALDH6A1
2. Acetoacetyl-CoA:acetate CoA-transferase, EC 6.2.1.16
   Acetoacetate + ATP + Coenzyme A ⇌ Acetoacetyl-CoA + AMP + Diphosphate  (cytosol)
   Genes: AACS
Subsystem: Propanoate Metabolism

1. Heme oxygenase 1, EC 1.14.99.3
   5 H+ + 3 Nicotinamide adenine dinucleotide phosphate - reduced + 3 O2 + Protoheme → Biliverdin + Carbon monoxide + Fe2+ + 3 H2O + 3 Nicotinamide adenine dinucleotide phosphate  (cytosol)
   Genes: HMOX1 or HMOX2
2. Nad(p)h biliverdin reductase, EC 1.3.1.24
   Biliverdin + H+ + Nicotinamide adenine dinucleotide phosphate - reduced → Bilirubin + Nicotinamide adenine dinucleotide phosphate  (cytosol)
   Genes: BLVRA or BLVRB
Subsystem: Heme Degradation

1. 3-Aminopropanoate:2-oxoglutarate aminotransferase (m), EC 2.6.1.19, 2.6.1.55
   2-Oxoglutarate + Beta-Alanine ⇌ L-Glutamate + Malonate semialdehyde  (mitochondria)
   Genes: ABAT
Subsystem: beta-Alanine metabolism

1. Adenosylhomocysteinase, EC 3.3.1.1
   S-Adenosyl-L-homocysteine + H2O ⇌ Adenosine + L-Homocysteine  (cytosol)
   Genes: AHCY
2. Methionine adenosyltransferase, EC 2.5.1.6
   ATP + H2O + L-Methionine → S-Adenosyl-L-methionine + Phosphate + Diphosphate  (cytosol)
   Genes: (MAT2B and MAT2A) or MAT1A
Subsystem: Methionine Metabolism

1. Acetyl-CoA carboxylase, EC 6.4.1.2
   Acetyl-CoA + ATP + Bicarbonate → ADP + H+ + Malonyl-CoA + Phosphate  (cytosol)
   Genes: ACACB or ACACA
Subsystem: Fatty Acid Metabolism

1. 4-Nitrophenol Sulfotransferase
   4nph c + 3'-Phosphoadenylyl sulfate → 4nphsf c + H+ + Adenosine 3',5'-bisphosphate  (cytosol)
   Genes: SULT1A1 or SULT1A2
Subsystem: CYP Metabolism

1. Histidine decarboxylase, EC 4.1.1.22, 4.1.1.28
   H+ + L-Histidine → CO2 + Hista c  (cytosol)
   Genes: HDC or DDC
Subsystem: Histidine Metabolism